Lactobacillus rhamnosus strain Lrh1 (Tjmoutinho/Lactobacillus): Geraniol degradation
Organism: Lacticaseibacillus rhamnosus
3 reactions and 1 gene.
The model file names no subsystems; reactions are grouped by the subsystem or pathway that their identifiers have in BiGG, VMH, KEGG or MetaCyc, so a group may be only a fragment of its pathway.

- H2O + NAD + Geranial <-> NADH + 2 H+ + Geranic acid in the cytosol. rxn07875 (EC 1.2.1.-, 1.2.1.86), encoded by 47715_._149_._peg_._2301.
- H2O + NAD + (R)-(+)-Citronellal <-> NADH + 2 H+ + Citronellate in the cytosol. rxn07876 (EC 1.2.1.-), encoded by 47715_._149_._peg_._2301.
- H2O + NAD + (S)-(-)-Citronellal <-> NADH + 2 H+ + Citronellate in the cytosol. rxn07885 (EC 1.2.1.-), encoded by 47715_._149_._peg_._2301.